A KEGG organism pathway
Organism: Methanobacterium sp. MZ-A1 (Prokaryotes > Archaea > Methanobacteriota > Methanobacterium)
Genes are placed on KEGG's reference pathway by orthology. The organism may not use every step.

[Genes]
  BK008_03795: long-chain fatty acid--CoA ligase [K01897; EC 6.2.1.3]
  BK008_10850: NADH pyrophosphatase [K03426; EC 3.6.1.22]
  BK008_00140: mevalonate kinase [K00869; EC 2.7.1.36]
  BK008_02795: catalase [K03781; EC 1.11.1.6]
  BK008_11795: superoxide dismutase [K04564; EC 1.15.1.1]

Name of this pathway: Peroxisome - Methanobacterium sp. MZ-A1
KEGG pathway metn04146
Class: Cellular Processes > Transport and catabolism

Peroxisomes are essential organelles that play a key role in redox signalling and lipid homeostasis. They contribute to many crucial metabolic processes such as fatty acid oxidation, biosynthesis of ether lipids and free radical detoxification. The biogenesis of peroxisomes starts with the early peroxins PEX3, PEX16 and PEX19 and proceeds via several steps. The import of membrane proteins into peroxisomes needs PEX19 for recognition, targeting and insertion via docking at PEX3. Matrix proteins in the cytosol are recognized by peroxisomal targeting signals (PTS) and transported to the docking complex at the peroxisomal membrane. Peroxisomes' deficiencies lead to severe and often fatal inherited peroxisomal disorders (PD). PDs are usually classified in two groups. The first group is disorders of peroxisome biogenesis which include Zellweger syndrome, and the second group is single peroxisomal enzyme deficiencies.
